CMP phosphorylation in an organism or community that the file does not name
Subsystem of GCA_900447045.1 (dienerlab/2026_strain_course), a genome-scale metabolic model of an organism or community that the file does not name. It holds 15 reactions and 2 genes.

1. ATP:2'-deoxy-5-hydroxymethylcytidine-5'-diphosphate phosphotransferase (rxn00107_c0), EC 2.7.4.6
   ATP + 2'-Deoxy-5-hydroxymethylcytidine-5'-diphosphate <=> ADP + 2'-Deoxy-5-hydroxymethylcytidine-5'-triphosphate  (cytosol)
   KEGG R00139; MetaNetX MNXR106405

2. ATP:UDP phosphotransferase (rxn00117_c0), EC 2.7.4.6
   ATP + UDP <=> ADP + UTP  (cytosol)
   KEGG R00156; MetaNetX MNXR101935

3. ATP:UMP phosphotransferase (rxn00119_c0), EC 2.7.4.22, 2.7.4.14
   H+ + ATP + UMP <=> ADP + UDP  (cytosol)
   Genes: UAWH01000015_1_278 or UAWH01000016_1_57
   KEGG R00158; MetaNetX MNXR105118

4. ATP:GDP phosphotransferase (rxn00237_c0), EC 2.7.4.6
   ATP + GDP <=> ADP + GTP  (cytosol)
   KEGG R00330; MetaNetX MNXR96119

5. ATP:nucleoside-diphosphate phosphotransferase (rxn00238_c0), EC 2.7.4.6
   ATP + NDP <=> ADP + NTP  (cytosol)
   KEGG R00331; MetaNetX MNXR106478

6. ATP:CMP phosphotransferase (rxn00364_c0), EC 2.7.4.22, 2.7.4.14
   H+ + ATP + CMP => ADP + CDP  (cytosol)
   Genes: UAWH01000015_1_278 or UAWH01000016_1_57
   KEGG R00512; MetaNetX MNXR97047

7. ATP:CDP phosphotransferase (rxn00409_c0), EC 2.7.4.6
   ATP + CDP <=> ADP + CTP  (cytosol)
   KEGG R00570; MetaNetX MNXR101936

8. ATP:IDP phosphotransferase (rxn00515_c0), EC 2.7.4.6
   ATP + IDP <=> ADP + ITP  (cytosol)
   KEGG R00722; MetaNetX MNXR101941

9. ATP:dADP phosphotransferase (rxn00839_c0), EC 2.7.4.6
   ATP + dADP <=> ADP + dATP  (cytosol)
   KEGG R01137; MetaNetX MNXR101940

10. ATP:dCMP phosphotransferase (rxn01219_c0), EC 2.7.4.22, 2.7.4.14
   H+ + ATP + dCMP <=> ADP + dCDP  (cytosol)
   Genes: UAWH01000015_1_278 or UAWH01000016_1_57
   KEGG R01665; MetaNetX MNXR97053

11. ATP:dCDP phosphotransferase (rxn01673_c0), EC 2.7.4.6
   ATP + dCDP <=> ADP + dCTP  (cytosol)
   KEGG R02326; MetaNetX MNXR101939

12. ATP:dGDP phosphotransferase (rxn01353_c0), EC 2.7.4.6
   ATP + dGDP <=> ADP + dGTP  (cytosol)
   KEGG R01857; MetaNetX MNXR96118

13. ATP:dTDP phosphotransferase (rxn01512_c0), EC 2.7.4.6
   ATP + dTDP <=> ADP + TTP  (cytosol)
   KEGG R02093; MetaNetX MNXR101937

14. ATP:dUDP phosphotransferase (rxn01678_c0), EC 2.7.4.6
   ATP + dUDP <=> ADP + dUTP  (cytosol)
   KEGG R02331; MetaNetX MNXR101938

15. ATP:dIDP phosphotransferase (rxn02517_c0), EC 2.7.4.6
   ATP + dIDP <=> ADP + dITP  (cytosol)
   KEGG R03530; MetaNetX MNXR101934

Genes: UAWH01000015_1_278, UAWH01000016_1_57